Methane metabolism in Flavonifractor plautii (metagenomic species pangenome msp_0213)
Subsystem of Gut microbiome atlas model msp_0213, a genome-scale metabolic model of Flavonifractor plautii (metagenomic species pangenome msp_0213). It holds 5 reactions.
The model file names no subsystems; reactions are grouped by the subsystem or pathway that their identifiers have in BiGG, VMH, KEGG or MetaCyc, so a group may be only a fragment of its pathway.

1. Hydrogen:(acceptor) oxidoreductase, EC 1.12.98.1
   Coenzyme F420 + H2 => Reduced coenzyme F420  (cytosol)

2. rxn07849, EC 1.2.99.5
   H2O + Formylmethanofuran <=> Formate + Methanofuran  (cytosol)

3. ATP:D-fructose-6-phosphate 1-phosphotransferase, EC 2.7.1.11
   ATP + D-fructose-6-phosphate => ADP + D-fructose-1,6-bisphosphate  (cytosol)

4. D-Fructose-1,6-bisphosphate 1-phosphohydrolase, EC 3.1.3.11
   H2O + D-fructose-1,6-bisphosphate => Phosphate + H+ + D-fructose-6-phosphate  (cytosol)

5. D-Fructose-1,6-bisphosphate D-glyceraldehyde-3-phosphate-lyase, EC 4.1.2.13
   D-fructose-1,6-bisphosphate <=> Glycerone-phosphate + Glyceraldehyde3-phosphate  (cytosol)